Glycine, serine and threonine metabolism in Escherichia coli O157:H7 str. Sakai
Subsystem of Path2Models BMID000000141309, a genome-scale metabolic model of Escherichia coli O157:H7 str. Sakai. It holds 37 reactions and 65 genes.
The model assigns no subsystems; reactions are grouped by the KEGG pathway of their KEGG reaction, so a group may be only a fragment of its pathway. Arrows are two-way because the pipeline did not curate directions.

1. ATP:L-aspartate 4-phosphotransferase, EC 2.7.2.4
   ATP + L-aspartate(1-) <-> 4-phosphonato-L-aspartic acid(2-) + ADP  (intracellular)
   Genes: ECs0002 or ECs4869 or ECs5007 or MetaCyc_GJFA_5010_MONOMER

2. L-Aspartate-4-semialdehyde:NADP+ oxidoreductase (phosphorylating), EC 1.2.1.11
   H(+) + 4-phosphonato-L-aspartic acid(2-) + NADPH <-> L-aspartate 4-semialdehyde + NADP(+) + phosphate  (intracellular)
   Genes: ECs4278 or MetaCyc_GJFA_4248_MONOMER

3. L-Homoserine:NAD+ oxidoreductase, EC 1.1.1.3
   H(+) + NADH(2-) + L-aspartate 4-semialdehyde <-> L-homoserine zwitterion + NAD(+)  (intracellular)
   Genes: ECs0002 or ECs4869

4. ATP:L-homoserine O-phosphotransferase, EC 2.7.1.39
   H(+) + O-phosphonato-L-homoserine(2-) + ADP <-> ATP + L-homoserine zwitterion  (intracellular)
   Genes: ECs0003 or MetaCyc_GJFA_3_MONOMER

5. L-homoserine:NADP+ oxidoreductase, EC 1.1.1.3
   H(+) + L-aspartate 4-semialdehyde + NADPH <-> L-homoserine zwitterion + NADP(+)  (intracellular)
   Genes: ECs0002 or ECs4869 or MetaCyc_GJFA_2_MONOMER

6. p-Cumic alcohol:NADP+ oxidoreductase, EC 1.2.1.8
   H2O + betaine aldehyde + NADP(+) <-> 2 H(+) + betaine + NADPH  (intracellular)
   Genes: ECs0358

7. p-cumic alcohol:NAD+ oxidoreductase, EC 1.2.1.3, 1.2.1.8
   H2O + betaine aldehyde + NAD(+) <-> 2 H(+) + NADH(2-) + betaine  (intracellular)
   Genes: ECs0358 or MetaCyc_GJFA_355_MONOMER

8. Trimethylaminoacetate:L-homosysteine S-methyltransferase, EC 2.1.1.5
   homocysteine zwitterion + betaine <-> N,N-dimethylglycine zwitterion + L-methionine zwitterion  (intracellular)
   Genes: ECs4759 or ECs4937

9. 3-Phospho-D-glycerate:NAD+ 2-oxidoreductase, EC 1.1.1.95
   H(+) + NADH(2-) + 3-phospho-hydroxypyruvate <-> 3-phospho-D-glycerate + NAD(+)  (intracellular)
   Genes: ECs3784 or MetaCyc_GJFA_3753_MONOMER

10. 2-Phospho-D-glycerate 2,3-phosphomutase, EC 5.4.2.1, 5.4.2.4
   3-phospho-D-glycerate <-> 2-phospho-D-glycerate  (intracellular)
   Genes: ECs0783 or ECs4490 or ECs5353 or MetaCyc_GJFA_784_MONOMER or MetaCyc_GJFA_4457_MONOMER or MetaCyc_GJFA_5365_MONOMER

11. ATP:(R)-glycerate 2-phosphotransferase, EC 2.7.1.165, 2.7.1.31
   H(+) + 2-phospho-D-glycerate + ADP <-> D-glycerate + ATP  (intracellular)
   Genes: MetaCyc_GJFA_566_MONOMER or MetaCyc_GJFA_3963_MONOMER

12. ATP:(R)-glycerate 3-phosphotransferase, EC 2.7.1.31
   H(+) + 3-phospho-D-glycerate + ADP <-> D-glycerate + ATP  (intracellular)
   Genes: ECs0576 or ECs4002 or MetaCyc_GJFA_566_MONOMER or MetaCyc_GJFA_3963_MONOMER

13. D-Glycerate:NAD+ 2-oxidoreductase, EC 1.1.1.26, 1.1.1.29, 1.1.1.79, 1.1.1.81
   H(+) + NADH(2-) + 3-hydroxypyruvate <-> D-glycerate + NAD(+)  (intracellular)
   Genes: ECs1410

14. D-Glycerate:NADP+ 2-oxidoreductase, EC 1.1.1.79, 1.1.1.81, 1.1.1.92
   H(+) + 3-hydroxypyruvate + NADPH <-> D-glycerate + NADP(+)  (intracellular)
   Genes: ECs1410 or MetaCyc_GJFA_1397_MONOMER

15. R08558, EC 1.1.1.-, 1.1.1.1
   H(+) + betaine aldehyde + NADPH <-> NADP(+) + choline  (intracellular)
   Genes: ECs0357

16. choline:acceptor 1-oxidoreductase, EC 1.1.99.1
   choline + an oxidized electron acceptor <-> AH2 + betaine aldehyde  (intracellular)
   Genes: ECs0357 or MetaCyc_GJFA_354_MONOMER

17. R08557, EC 1.1.1.-, 1.1.1.1, 1.1.99.1
   H(+) + NADH(2-) + betaine aldehyde <-> NAD(+) + choline  (intracellular)
   Genes: ECs0357

18. L-threonine:NAD+ oxidoreductase, EC 1.1.1.103
   2 H(+) + NADH(2-) + L-2-amino-3-oxobutanoate <-> L-threonine zwitterion + NAD(+)  (intracellular)
   Genes: ECs4494 or MetaCyc_GJFA_4461_MONOMER

19. dihydrolipoylprotein:NAD+ oxidoreductase, EC 1.8.1.4
   H(+) + NADH(2-) + lipoylprotein <-> dihydrolipoylprotein + NAD(+)  (intracellular)
   Genes: ECs0120

20. S-aminomethyldihydrolipoylprotein:(6S)-tetrahydrofolate aminomethyltransferase (ammonia-forming), EC 2.1.2.10
   NH4(+) + dihydrolipoylprotein + (6R)-5,10-methylenetetrahydrofolate <-> (6S)-5,6,7,8-tetrahydrofolate + S(8)-aminomethyldihydrolipoylprotein  (intracellular)
   Genes: ECs3776 or ECs3417

21. glycine:lipoylprotein oxidoreductase (decarboxylating and acceptor-aminomethylating), EC 1.4.4.2
   CO(2) + S(8)-aminomethyldihydrolipoylprotein <-> glycine + lipoylprotein  (intracellular)
   Genes: ECs3774

22. L-Allothreonine acetaldehyde-lyase, EC 4.1.2.48, 4.1.2.49, 4.1.2.5
   glycine + acetaldehyde <-> L-allothreonine zwitterion  (intracellular)
   Genes: ECs0956

23. 5,10-Methylenetetrahydrofolate:glycine hydroxymethyltransferase, EC 2.1.2.1
   (6R)-5,10-methylenetetrahydrofolate + H2O + glycine <-> L-serine + (6S)-5,6,7,8-tetrahydrofolate  (intracellular)
   Genes: ECs3417 or ECs3776 or MetaCyc_GJFA_953_MONOMER or MetaCyc_GJFA_3381_MONOMER

24. O-phospho-L-serine phosphohydrolase, EC 3.1.3.2, 3.1.3.26, 3.1.3.3, 3.1.3.8
   H2O + O-phospho-L-serine <-> L-serine + phosphate  (intracellular)
   Genes: ECs5346 or MetaCyc_GJFA_5358_MONOMER

25. L-serine ammonia-lyase, EC 4.2.1.13, 4.3.1.15, 4.3.1.17, 4.3.1.19
   NH4(+) + pyruvate <-> L-serine  (intracellular)
   Genes: ECs2523 or ECs3657 or ECs3992 or ECs3997 or ECs4706 or MetaCyc_GJFA_2496_MONOMER or MetaCyc_GJFA_3621_MONOMER or MetaCyc_GJFA_3952_MONOMER

26. CDP-diacylglycerol:L-serine 3-phosphatidyltransferase, EC 2.7.8.8
   H(+) + CMP + 3-sn-phosphatidyl-L-serine <-> a CDP-diacylglycerol + L-serine  (intracellular)
   Genes: ECs3452 or MetaCyc_GJFA_3414_MONOMER

27. L-serine hydro-lyase [adding 1-C-(indol-3-yl)glycerol 3-phosphate; L-tryptophan and glyceraldehyde-3-phosphate-forming], EC 4.2.1.20
   H2O + D-glyceraldehyde 3-phosphate + L-tryptophan zwitterion <-> L-serine + (1S,2R)-1-C-(indol-3-yl)glycerol 3-phosphate(2-)  (intracellular)
   Genes: ECs1832 or ECs1833 or MetaCyc_GJFA_1808_MONOMER or MetaCyc_GJFA_1809_MONOMER

28. L-Serine:glyoxylate aminotransferase, EC 2.6.1.45
   L-serine + glyoxylate <-> glycine + 3-hydroxypyruvate  (intracellular)
   Genes: ECs3417

29. L-threonine acetaldehyde-lyase (glycine-forming), EC 4.1.2.48, 4.1.2.5
   glycine + acetaldehyde <-> L-threonine zwitterion  (intracellular)
   Genes: ECs0956 or MetaCyc_GJFA_953_MONOMER

30. L-threonine ammonia-lyase (2-oxobutanoate-forming), EC 4.3.1.19
   NH4(+) + 2-oxobutanoate <-> L-threonine zwitterion  (intracellular)
   Genes: ECs3997 or ECs4706 or MetaCyc_GJFA_2496_MONOMER or MetaCyc_GJFA_3621_MONOMER or MetaCyc_GJFA_3957_MONOMER or MetaCyc_GJFA_4680_MONOMER

31. O-phospho-L-homoserine phosphate-lyase (adding water;L-threonine-forming), EC 4.2.3.1, 4.2.99.2
   O-phosphonato-L-homoserine(2-) + H2O <-> L-threonine zwitterion + phosphate  (intracellular)
   Genes: ECs0004 or MetaCyc_GJFA_4_MONOMER

32. Acetyl-CoA:glycine C-acetyltransferase, EC 2.3.1.29, 2.3.1.37
   H(+) + CoA + L-2-amino-3-oxobutanoate <-> acetyl-CoA(4-) + glycine  (intracellular)
   Genes: ECs4495 or MetaCyc_GJFA_4462_MONOMER

33. L-serine hydro-lyase (adding homocysteine; L-cystathionine-forming), EC 4.2.1.22
   H2O + L-cystathionine dizwitterion <-> homocysteine zwitterion + L-serine  (intracellular)
   Genes: MetaCyc_GJFA_3247_MONOMER

34. 3-Phosphoserine:2-oxoglutarate aminotransferase, EC 2.6.1.52
   2-oxoglutarate + O-phospho-L-serine <-> 3-phospho-hydroxypyruvate + L-glutamate  (intracellular)
   Genes: ECs0990 or MetaCyc_GJFA_988_MONOMER

35. L-cystathionine cysteine-lyase (deaminating; 2-oxobutanoate-forming), EC 4.4.1.1
   H2O + L-cystathionine dizwitterion <-> NH4(+) + 2-oxobutanoate + L-cysteine zwitterion  (intracellular)
   Genes: MetaCyc_GJFA_3247_MONOMER

36. D-serine ammonia-lyase, EC 4.3.1.18
   NH4(+) + pyruvate <-> D-serine zwitterion  (intracellular)
   Genes: ECs3245 or MetaCyc_GJFA_3199_MONOMER

37. aminoacetone:oxygen oxidoreductase(deaminating), EC 1.4.3.21, 1.4.3.4
   NH4(+) + hydrogen peroxide + methylglyoxal <-> ammonioacetone + H2O + dioxygen  (intracellular)